De Novo Triacylglycerol Biosynthesis TG(14:1(9Z)/15:0/24:1(15Z)) (SMP0020666, PW021541)

Organism: Homo sapiens
Category: Metabolic

Description:
A triglyceride (TG, triacylglycerol, TAG, or triacylglyceride) is an ester derived from glycerol and three fatty acids. Triglycerides are the main constituents of body fat in humans and other animals, as well as vegetable fat. They are also present in the blood to enable the bidirectional transference of adipose fat and blood glucose from the liver, and are a major component of human skin oils. (Wikipedia) De novo biosynthesis of triglycerides is also known as the phosphatidic acid pathway, and it is mainly associated with the liver and adipose tissue. All membrane-localized enzymes are coloured dark green in the image. First, dihydroxyacetone phosphate (or glycerone phosphate) from glycolysis is used by the cytosolic enzyme glycerol-3-phosphate dehydrogenase [NAD(+)] to synthesize sn-glycerol 3-phosphate. Second, the mitochondrial outer membrane enzyme glycerol-3-phosphate acyltransferase esterifies an acyl-group to the sn-1 position of sn-glycerol 3-phosphate to form 1-acyl-sn-glycerol 3-phosphate (lysophosphatidic acid or LPA). The next three steps are localized to the endoplasmic reticulum membrane. The enzyme 1-acyl-sn-glycerol-3-phosphate acyltransferase converts LPA into phosphatidic acid (1,2-diacyl-sn-glycerol 3-phosphate) by esterifying an acyl-group to the sn-2 position of the glycerol backbone. Next, magnesium-dependent phosphatidate phosphatase catalyzes the conversion of phosphatidic acid into diacylglycerol. Last, the enzyme diacylglycerol O-acyltransferase synthesizes triacylglycerol from diacylglycerol and a fatty acyl-CoA.

Steps:
1. NADH + Dihydroxyacetone phosphate + Hydrogen Ion => NAD + Glycerol 3-phosphate; catalyst: Glycerol-3-phosphate dehydrogenase [NAD(+)], cytoplasmic (GPD1)
2. Myristoleoyl-CoA + Glycerol 3-phosphate => Coenzyme A + LPA(14:1(9Z)/0:0); catalyst: Glycerol-3-phosphate acyltransferase 1, mitochondrial (GPAM)
3. Pentadecanoyl-CoA + LPA(14:1(9Z)/0:0) => Coenzyme A + PA(14:1(9Z)/15:0); catalyst: 1-acyl-sn-glycerol-3-phosphate acyltransferase alpha (AGPAT1)
4. Water + PA(14:1(9Z)/15:0) => DG(14:1(9Z)/15:0/0:0) + Phosphate; catalyst: Phosphatidate phosphatase LPIN1 (LPIN1)
5. Nervonoyl-CoA + DG(14:1(9Z)/15:0/0:0) => TG(14:1(9Z)/15:0/24:1(15Z)) + Coenzyme A; catalyst: Diacylglycerol O-acyltransferase 1 (DGAT1)

Linked pathways:
Glycolysis via Dihydroxyacetone phosphate

Proteins:
Glycerol-3-phosphate acyltransferase 1, mitochondrial (GPAM, Q9HCL2); Glycerol-3-phosphate dehydrogenase [NAD(+)], cytoplasmic (GPD1, P21695); 1-acyl-sn-glycerol-3-phosphate acyltransferase alpha (AGPAT1, Q99943); Diacylglycerol O-acyltransferase 1 (DGAT1, O75907); Phosphatidate phosphatase LPIN1 (LPIN1, Q14693)

Metabolites:
Coenzyme A; DG(14:1(9Z)/15:0/0:0); Dihydroxyacetone phosphate; Glycerol 3-phosphate; Hydrogen Ion; LPA(14:1(9Z)/0:0); Myristoleoyl-CoA; NAD; NADH; Nervonoyl-CoA; PA(14:1(9Z)/15:0); Pentadecanoyl-CoA; Phosphate; TG(14:1(9Z)/15:0/24:1(15Z)); Water

References:
PMID 18238778, PMID 21873652, PMID 16214399, PMID 8944226, PMID 24549054, PMID 7772607, PMID 14702039, PMID 17974005